Exchange and demand reactions in an organism or community that the file does not name
Subsystem of bin51.mdl (vicru93/Community-scale-metabolic-modelling-in-AD), a genome-scale metabolic model of an organism or community that the file does not name. It holds 110 reactions.

Boundary reactions, extracellular space, both ways: GMP; Gly-Leu; L-Proline; D-Lactate; H2S; TRHL; O2; K+; ala-L-asp-L; n-Butanol; BIOT; NADP; Enterobactin; L-Valine; Ala-Gln; Myristic acid; D-Ribose; L-Isoleucine; H+; gly-pro-L; Formate; Gly-Gln; Co2+; PAN; Mn2+; Molybdate; ala-L-glu-L; Salicin; Gly-Tyr; Phosphate; GLUM; Succinate; XAN; Dulcose; L-Tyrosine; Putrescine; Sulfite; Ala-Ala; Ni2+; Ethanol; N-Acetyl-D-glucosamine; CoA; L-Arabinose; Fe-enterochlin; Riboflavin; Pb; NH3; tungstate; Cl-; Sulfate; Folate; D-Glucose; L-Tryptophan; ala-L-Thr-L; met-L-ala-L; L-Methionine S-oxide; Thiamin; Gly-Met; Zn2+; Acetate; 4-Hydroxybenzoate; Gly-Cys; gly-glu-L; H2; (R)-1,2-Propanediol; L-Glutamate; Gly-Phe; L-Methionine; D-Fructose; Fe2+; Acetoacetate; L-Leucine; Spermidine; Cd2+; Ala-Leu; D-Mannose; Ala-His; Ursin; Pyruvate; Ornithine; gly-asp-L; Tetrathionate; Hg2+; ocdca; fe3; D-Mannitol; Mg; Fumarate; CO2; BET; Cu2+; gly-asn-L; Na+; L-alanylglycine; H2O; Butyrate; Sucrose; Maltose; Acetaldehyde; Palmitate; Ca2+; D-Methionine; Cys-Gly; L-Arginine; L-methionine R-oxide; Thyminose; S-Adenosyl-L-methionine; AMP.

Boundary reactions, cytosol, leaves the system: glycogen(n-1); Biomass.